One subsystem of 1496.897 (emmamglass/PATHGENN), a genome-scale metabolic model of Clostridioides difficile: 21 reactions and 42 genes.
The model file names no subsystems; reactions are grouped by the subsystem or pathway that their identifiers have in BiGG, VMH, KEGG or MetaCyc, so a group may be only a fragment of its pathway.
Gene identifiers with a prefix, such as pdc:CDIF630_03000, appear to be sequence matches in KEGG and can belong to other species.

reaction | equation | compartment | EC | gene rule | PMID
2-Oxosuccinamate amidohydrolase | 2-Oxosuccinamate + H2O <=> NH3 + Oxaloacetate | cytosol | 3.5.1.-, 3.5.1.3 | pdc:CDIF630_03000 or pdc:CDIF630_00615 | -
2-oxoglutarate-glutamate aminotransferase | 2-Oxoglutarate + L-Aspartate <=> L-Glutamate + Oxaloacetate | cytosol | 2.6.1.1 | cdf:CD630_13390 or phar:NCTC13077_00461 or pdc:CDIF630_03092 or cdf:CD630_01070 | -
Glucosamine--Fructose-6-Phosphate Aminotransferase (Isomerizing) | L-Glutamine + D-fructose-6-phosphate <=> D-Glucosamine phosphate + L-Glutamate | cytosol | 2.6.1.16 | mas:Mahau_0167 or bprl:CL2_10100 or cdf:CD630_01200 | -
Gaba Transaminase | GABA + 2-Oxoglutarate <=> 4-Oxobutanoate + L-Glutamate | cytosol | 2.6.1.19 | cdf:CD630_21580 | -
GOGAT | NADP + 2 L-Glutamate <=> NADPH + 2-Oxoglutarate + L-Glutamine + H+ | cytosol | 1.4.1.13 | phx:KGNDJEFE_01414 or cdf:CD630_15370 or rev:HUE57_11660 | -
2-Oxoglutaramate amidohydrolase | 2-Oxoglutaramate + H2O <=> NH3 + 2-Oxoglutarate | cytosol | 3.5.1.-, 3.5.1.111, 3.5.1.3 | pdc:CDIF630_03000 or pdc:CDIF630_00615 | -
Glutamate Dehydrogenase 2 | H2O + NADP + L-Glutamate <=> NADPH + NH3 + 2-Oxoglutarate + H+ | cytosol | 1.4.1.3, 1.4.1.4 | phx:KGNDJEFE_01414 or mbj:KQ51_01037 or cdf:CD630_15370 or rev:HUE57_11660 | -
L-Glutamate:NAD+ oxidoreductase (deaminating) | H2O + NAD + L-Glutamate <=> NADH + NH3 + 2-Oxoglutarate + H+ | cytosol | 1.4.1.2, 1.4.1.3, 1.4.1.4 | cdf:CD630_01790 | -
GLUN | H2O + L-Glutamine => NH3 + L-Glutamate | cytosol | 3.5.1.2, 3.5.1.38, 6.3.5.4 | hht:F506_08165 or cdf:CD630_35910 or ctc:CTC_01706 or cdf:CD630_35890 or cdf:CD630_05580 or haxi:HAALTHF_04080n or cdf:CD630_35880 or cdf:CD630_35900 | -
Glutamate-Ammonia Ligase | ATP + NH3 + L-Glutamate => ADP + Phosphate + L-Glutamine + H+ | cytosol | 6.3.1.2 | cdf:CD630_13430 | -
AS | H2O + ATP + L-Aspartate + L-Glutamine => PPi + AMP + L-Glutamate + 2 H+ + L-Asparagine | cytosol | 6.3.5.4 | cdc:CD196_0376 or cdf:CD630_16320 | -
ASNN | H2O + L-Asparagine => NH3 + L-Aspartate | cytosol | 3.5.1.1, 3.5.1.38 | hht:F506_08165 or oan:Oant_0630 or lec:LGMK_02530 or cdf:CD630_25160 | -
L-Aspartate:ammonia ligase (AMP-forming) | ATP + NH3 + L-Aspartate => L-Asparagine + PPi + AMP + 2 H+ | cytosol | 6.3.1.1, 6.3.5.4 | cdf:CD630_26950 | -
ARGSS | Citrulline + ATP + L-Aspartate => L-Argininosuccinate + PPi + AMP + 2 H+ | cytosol | 6.3.4.5 | cdf:CD630_17850 | -
2-(Nomega-L-arginino)succinate arginine-lyase (fumarate-forming) | L-Argininosuccinate <=> L-Arginine + Fumarate | cytosol | 4.3.2.1 | cdf:CD630_25000 | -
L-Aspartate ammonia-lyase | L-Aspartate <=> NH3 + Fumarate | cytosol | 3.5.1.38, 4.3.1.1 | slr:L21SP2_1966 or caby:Cabys_2095 or nev:NTE_00759 | -
Aspartate Racemase | L-Aspartate <=> D-Aspartate | cytosol | 5.1.1.13 | cdf:CD630_22540 or cdc:CD196_1898 | -
L-ASPARTATE-OXIDASE-RXN | H2O + O2 + L-Aspartate => NH3 + H2O2 + Oxaloacetate | cytosol | 1.4.3.16, 1.4.3.2 | cdf:CD630_23710 | -
L-Aspartate 4-Carboxy-Lyase (L-Alanine-Forming) | L-Aspartate + H+ => CO2 + L-Alanine | cytosol | 4.1.1.12 | cdf:CD630_25150 | -
Alanine--Glyoxylate Aminotransferase | L-Alanine + Glyoxalate <=> Pyruvate + Glycine | cytosol | 2.6.1.44 | cex:CSE_12940 or pcl:Pcal_1612 | -
L-Alanine:NAD+ oxidoreductase (deaminating) | H2O + NAD + L-Alanine <=> NADH + NH3 + Pyruvate + H+ | cytosol | 1.4.1.1 | meq:MSWHS_0874 | -

Genes: cdf:CD630_26950, mas:Mahau_0167, bprl:CL2_10100, cdf:CD630_01200, cdf:CD630_17850, cdf:CD630_25000, hht:F506_08165, oan:Oant_0630, lec:LGMK_02530, cdf:CD630_25160, cdf:CD630_35910, ctc:CTC_01706, cdf:CD630_35890, cdf:CD630_05580, haxi:HAALTHF_04080n, cdf:CD630_35880, cdf:CD630_35900, slr:L21SP2_1966, caby:Cabys_2095, nev:NTE_00759, cdf:CD630_21580, pdc:CDIF630_03000, pdc:CDIF630_00615, phx:KGNDJEFE_01414, cdf:CD630_15370, rev:HUE57_11660, mbj:KQ51_01037, cdf:CD630_13390, phar:NCTC13077_00461, pdc:CDIF630_03092, cdf:CD630_01070, cex:CSE_12940, pcl:Pcal_1612, cdc:CD196_0376, cdf:CD630_16320, cdf:CD630_22540, cdc:CD196_1898, meq:MSWHS_0874, cdf:CD630_13430, cdf:CD630_23710, cdf:CD630_01790, cdf:CD630_25150

Subsystem: Alanine, aspartate and glutamate metabolism